One subsystem of 2126740.109 (emmamglass/ProbioticsAndWomensHealth), a genome-scale metabolic model of Clostridium fessum: 12 reactions and 12 genes.
The model file names no subsystems; reactions are grouped by the subsystem or pathway that their identifiers have in BiGG, VMH, KEGG or MetaCyc, so a group may be only a fragment of its pathway.
The model names genes by KEGG entries, such as ped:ING2D1G_0117. These are probably homologs, not this organism's own genes.

1. 4-imidazolone-5-propanoate amidohydrolase, EC 3.5.2.7
   4-Imidazolone-5-propanoate + H2O -> N-Formimino-L-glutamate  (cytosol)
   Genes: ped:ING2D1G_0117

2. 5-Formiminotetrahydrofolate:L-glutamate N-formiminotransferase, EC 2.1.2.5
   5-Formiminotetrahydrofolate + L-Glutamate <-> N-Formimino-L-glutamate + Tetrahydrofolate  (cytosol)
   Genes: acf:AciM339_1462

3. Phosphoribosyladenosine Triphosphate:Pyrophosphate Phosphoribosyltransferase, EC 2.4.2.17
   ATP + PRPP -> PPi + H+ + Phosphoribosyl-ATP  (cytosol)
   Genes: amij:EQM06_08360 or fpa:FPR_17570

4. Phosphoribosyl-Atp Pyrophosphatase, EC 3.6.1.31
   Phosphoribosyl-ATP + H2O -> Phosphoribosyl-AMP + PPi + 2 H+  (cytosol)
   Genes: obj:EIO64_06405

5. 1-(5-phospho-D-ribosyl)-AMP 1,6-hydrolase, EC 3.5.4.19
   H2O + Phosphoribosyl-AMP <-> phosphoribosylformiminoaicar-phosphate  (cytosol)
   Genes: obj:EIO64_06405

6. 1-(5-Phosphoribosyl)-5-[(5-Phosphoribosylamino)Methylideneamino]Imidazole-4-Carboxamide Ketol-Isomerase, EC 5.3.1.16
   phosphoribosylformiminoaicar-phosphate <-> phosphoribulosylformimino-AICAR-phosphate  (cytosol)
   Genes: obj:EIO64_06415

7. GLUTAMIDOTRANS-RXN, EC 2.4.2.-, 4.1.3.-, 4.3.2.10
   phosphoribulosylformimino-AICAR-phosphate + L-Glutamine -> D-erythro-imidazol-glycerol-phosphate + L-Glutamate + H+ + AICAR  (cytosol)
   Genes: css:Cst_c18330 or abut:Ami103574_12285

8. 5-Amino-2-oxopentanoate:2-oxoglutarate aminotransferase, EC 2.6.1.9
   imidazole acetol-phosphate + L-Glutamate <-> L-histidinol-phosphate + 2-Oxoglutarate  (cytosol)
   Genes: obj:EIO64_06440

9. HISTIDPHOS-RXN, EC 3.1.3.15
   H2O + L-histidinol-phosphate -> L-Histidinol + Phosphate  (cytosol)
   Genes: cpro:CPRO_06180

10. Histidinol dehydrogenase, EC 1.1.1.23
   NAD + L-Histidinol <-> NADH + H+ + L-Histidinal  (cytosol)
   Genes: cdf:CD630_15820

11. Histidinal dehydrogenase, EC 1.1.1.23
   L-Histidinal + H2O + NAD <-> L-Histidine + NADH + 2 H+  (cytosol)
   Genes: cdf:CD630_15820

12. D-erythro-1-(Imidazol-4-yl)glycerol 3-phosphate hydro-lyase, EC 4.2.1.19
   D-erythro-imidazol-glycerol-phosphate -> H2O + imidazole acetol-phosphate  (cytosol)
   Genes: lte:JMUB4039_1342

Subsystem: Histidine metabolism